Metabolic pathways - Curtobacterium sp. BH-2-1-1 (part 6 of 6)
KEGG pathway cub01100
Organism: Curtobacterium sp. BH-2-1-1 (Prokaryotes > Bacteria > Actinomycetota > Curtobacterium)
Derived from the reference map by orthology, which does not show that the pathway is active here.

[Further reactions]
* Tetrahydrobiopterin <=> 7,8-Dihydrobiopterin. Tetrahydrobiopterin + NADP+ <=> 7,8-Dihydrobiopterin + NADPH + H+ (R11765, EC 1.5.1.3). Catalysed by dihydrofolate reductase: BJK06_02120.
* Naringenin 7-O-beta-D-glucoside <=> Naringin. Naringin + H2O <=> Naringenin 7-O-beta-D-glucoside + beta-L-Rhamnose (R13064, EC 3.2.1.40). Catalysed by alpha-L-rhamnosidase: BJK06_12925.
* Naringenin <=> Naringenin 7-O-beta-D-glucoside. Naringenin 7-O-beta-D-glucoside + H2O <=> Naringenin + beta-D-Glucose (R13081, EC 3.2.1.21). Catalysed by beta-glucosidase: BJK06_10895; beta-glucosidase: BJK06_05815.
* (S)-4-Hydroxymandelonitrile <=> Dhurrin. Dhurrin + H2O <=> (S)-4-Hydroxymandelonitrile + beta-D-Glucose (R10035, EC 3.2.1.21). Catalysed by beta-glucosidase: BJK06_10895; beta-glucosidase: BJK06_05815.
* Reduced FMN <=> FMN. Reduced FMN + NADP+ <=> FMN + NADPH + H+ (R05706, EC 1.5.1.38). Catalysed by FMN reductase: BJK06_02195, BJK06_04455, BJK06_11585, BJK06_13410.
* 5-Oxoproline <=> L-Glutamate. ATP + 5-Oxoproline + 2 H2O <=> ADP + Orthophosphate + L-Glutamate (R00251, EC 3.5.2.9). Catalysed by 5-oxoprolinase (ATP-hydrolysing) subunit A: BJK06_00955.
* Propanoate <=> Propanoyl-CoA. ATP + Propanoate + CoA <=> AMP + Diphosphate + Propanoyl-CoA (R00925, EC 6.2.1.1). Catalysed by acetyl-CoA synthetase: BJK06_14120.
* Propanoate <=> Propanoyl phosphate. ATP + Propanoate <=> ADP + Propanoyl phosphate (R01353, EC 2.7.2.1). Catalysed by acetate kinase: BJK06_14025.
* D-Tagatose 6-phosphate <=> D-Tagatose 1,6-bisphosphate. D-Tagatose 6-phosphate + ATP <=> D-Tagatose 1,6-bisphosphate + ADP (R03236, EC 2.7.1.11). Catalysed by ATP-dependent phosphofructokinase / diphosphate-dependent phosphofructokinase: BJK06_07405.
* myo-Inositol 4-phosphate <=> myo-Inositol. myo-Inositol 4-phosphate + H2O <=> myo-Inositol + Orthophosphate (R01186, EC 3.1.3.25). Catalysed by myo-inositol-1(or 4)-monophosphatase: BJK06_03025, BJK06_13790.
* Glycerone <=> Glycerone phosphate. Phosphoenolpyruvate + Glycerone <=> Pyruvate + Glycerone phosphate (R01012, EC 2.7.1.121). Catalysed by phosphoenolpyruvate---glycerone phosphotransferase subunit DhaK: BJK06_17675; phosphoenolpyruvate---glycerone phosphotransferase subunit DhaL: BJK06_17680; phosphoenolpyruvate---glycerone phosphotransferase subunit DhaM: BJK06_17685.
* Agmatine <=> N-Carbamoylputrescine. Agmatine + H2O <=> N-Carbamoylputrescine + Ammonia (R01416, EC 3.5.3.12). Catalysed by agmatine deiminase: BJK06_07920.
* N-Carbamoylputrescine <=> Putrescine. N-Carbamoylputrescine + H2O <=> Putrescine + CO2 + Ammonia (R01152, EC 3.5.1.53). Catalysed by N-carbamoylputrescine amidase: BJK06_07915.
* Putrescine <=> 4-Aminobutyraldehyde. Putrescine + Oxygen + H2O <=> 4-Aminobutyraldehyde + Ammonia + Hydrogen peroxide (R01151, EC 1.4.3.10). Catalysed by putrescine oxidase: BJK06_07955.
* Putrescine <=> N-Acetylputrescine. Acetyl-CoA + Putrescine <=> CoA + N-Acetylputrescine (R01154, EC 2.3.1.57). Catalysed by diamine N-acetyltransferase: BJK06_09935.
* 3,4-Dihydroxymandelaldehyde <=> 3,4-Dihydroxyphenylethyleneglycol. 3,4-Dihydroxyphenylethyleneglycol + NAD+ <=> 3,4-Dihydroxymandelaldehyde + NADH + H+ (R04880, EC 1.1.1.1). Catalysed by alcohol dehydrogenase, propanol-preferring: BJK06_06690, BJK06_16815, BJK06_16905, BJK06_17715.
* Creatinine <=> Creatine. Creatinine + H2O <=> Creatine (R01884, EC 3.5.2.10). Catalysed by creatinine amidohydrolase: BJK06_04210.
* Creatinine <=> N-Methylhydantoin. Creatinine + H2O <=> N-Methylhydantoin + Ammonia (R02922, EC 3.5.4.21). Catalysed by cytosine/creatinine deaminase: BJK06_04235, BJK06_17915.
* L-Glutamate 5-semialdehyde <=> L-Glutamate. L-Glutamate 5-semialdehyde + NAD+ + H2O <=> L-Glutamate + NADH + H+ (R00245, EC 1.2.1.88). Catalysed by RHH-type transcriptional regulator, proline utilization regulon repressor / proline dehydrogenase / delta 1-pyrroline-5-carboxylate dehydrogenase: BJK06_07360, BJK06_15270.
* D-Galactose <=> D-Tagatose (R13545, EC 5.3.1.4). Catalysed by L-arabinose isomerase: BJK06_12725.
* Arabinan <=> L-Arabinose. Arabinan + H2O <=> Arabinan + L-Arabinose (R01762, EC 3.2.1.55). Catalysed by alpha-L-arabinofuranosidase: BJK06_12600.
* Lactose <=> alpha-D-Glucose + D-Galactose. Lactose + H2O <=> alpha-D-Glucose + D-Galactose (R01678, EC 3.2.1.23). Catalysed by beta-galactosidase: BJK06_05880.
* Raffinose <=> Sucrose. Raffinose + H2O <=> D-Galactose + Sucrose (R01103, EC 3.2.1.22). Catalysed by alpha-galactosidase: BJK06_01880; alpha-galactosidase: BJK06_13085, BJK06_14925, BJK06_14955.
* Raffinose <=> Melibiose. Raffinose + H2O <=> Melibiose + D-Fructose (R02410, EC 3.2.1.26). Catalysed by beta-fructofuranosidase: BJK06_11305, BJK06_11330.
* Melibiose <=> D-Glucose. Melibiose + H2O <=> D-Galactose + D-Glucose (R01101, EC 3.2.1.22). Catalysed by alpha-galactosidase: BJK06_01880; alpha-galactosidase: BJK06_13085, BJK06_14925, BJK06_14955.
* Stachyose <=> D-Gal alpha 1->6D-Gal alpha 1->6D-Glucose. Stachyose + H2O <=> D-Gal alpha 1->6D-Gal alpha 1->6D-Glucose + D-Fructose (R03635, EC 3.2.1.26). Catalysed by beta-fructofuranosidase: BJK06_11305, BJK06_11330.
* D-Gal alpha 1->6D-Gal alpha 1->6D-Glucose <=> D-Galactose. D-Gal alpha 1->6D-Gal alpha 1->6D-Glucose + H2O <=> D-Galactose + Melibiose (R05549, EC 3.2.1.22). Catalysed by alpha-galactosidase: BJK06_01880; alpha-galactosidase: BJK06_13085, BJK06_14925, BJK06_14955.
* Raffinose <=> Stachyose. Stachyose + H2O <=> Raffinose + D-Galactose (R03634, EC 3.2.1.22). Catalysed by alpha-galactosidase: BJK06_01880; alpha-galactosidase: BJK06_13085, BJK06_14925, BJK06_14955.
* sn-Glycerol 3-phosphate <=> Glycerol. sn-Glycerol 3-phosphate + H2O <=> Glycerol + Orthophosphate (R00841, EC 3.1.3.21). Catalysed by glycerol-1-phosphatase: BJK06_10795.
* sn-Glycerol 3-phosphate <=> Glycerone phosphate. sn-Glycerol 3-phosphate + NAD+ <=> Glycerone phosphate + NADH + H+ (R00842, EC 1.1.1.94). Catalysed by glycerol-3-phosphate dehydrogenase (NAD(P)+): BJK06_01515.
* sn-Glycerol 3-phosphate <=> Glycerone phosphate. sn-Glycerol 3-phosphate + NADP+ <=> Glycerone phosphate + NADPH + H+ (R00844, EC 1.1.1.94). Catalysed by glycerol-3-phosphate dehydrogenase (NAD(P)+): BJK06_01515.
* sn-Glycerol 3-phosphate <=> Glycerol. ATP + Glycerol <=> ADP + sn-Glycerol 3-phosphate (R00847, EC 2.7.1.30). Catalysed by glycerol kinase: BJK06_17665.
* sn-Glycerol 3-phosphate <=> Glycerone phosphate. sn-Glycerol 3-phosphate + FAD <=> Glycerone phosphate + FADH2 (R00848, EC 1.1.5.3). Catalysed by glycerol-3-phosphate dehydrogenase: BJK06_09705, BJK06_13050.
* N-Acetyl-D-glucosamine 6-phosphate <=> D-Glucosamine 6-phosphate. N-Acetyl-D-glucosamine 6-phosphate + H2O <=> D-Glucosamine 6-phosphate + Acetate (R02059, EC 3.5.1.25). Catalysed by N-acetylglucosamine-6-phosphate deacetylase: BJK06_08815, BJK06_10030.
* N-Acetyl-D-glucosamine 6-phosphate <=> N-Acetylmuramic acid 6-phosphate. (R)-Lactate + N-Acetyl-D-glucosamine 6-phosphate <=> N-Acetylmuramic acid 6-phosphate + H2O (R08555, EC 4.2.1.126). Catalysed by N-acetylmuramic acid 6-phosphate etherase: BJK06_15065.
* Lactosylceramide <=> Globotriaosylceramide. H2O + Globotriaosylceramide <=> D-Galactose + Lactosylceramide (R05961, EC 3.2.1.22). Catalysed by alpha-galactosidase: BJK06_01880; alpha-galactosidase: BJK06_13085, BJK06_14925, BJK06_14955.
* Globotriaosylceramide <=> Globoside. H2O + Globoside <=> N-Acetyl-D-galactosamine + Globotriaosylceramide (R05963, EC 3.2.1.52). Catalysed by hexosaminidase: BJK06_05670, BJK06_07555.
* GM3 <=> GM2. GM2 + H2O <=> GM3 + N-Acetyl-D-galactosamine (R06004, EC 3.2.1.52). Catalysed by hexosaminidase: BJK06_05670, BJK06_07555.
* CDP-diacylglycerol <=> Phosphatidylglycerophosphate. CDP-diacylglycerol + sn-Glycerol 3-phosphate <=> CMP + Phosphatidylglycerophosphate (R01801, EC 2.7.8.5). Catalysed by CDP-diacylglycerol---glycerol-3-phosphate 3-phosphatidyltransferase: BJK06_02100.
* CDP-diacylglycerol + Phosphatidylglycerol <=> Cardiolipin. Phosphatidylglycerol + CDP-diacylglycerol <=> Cardiolipin + CMP (R02030, EC 2.7.8.41). Catalysed by cardiolipin synthase (CMP-forming): BJK06_10610.
* Cardiolipin <=> Phosphatidylglycerol. 2 Phosphatidylglycerol <=> Cardiolipin + Glycerol (R07390, EC 2.7.8.-). Catalysed by cardiolipin synthase A/B: BJK06_13775.
* D-Glucose 6-phosphate <=> D-Glucose. ATP + D-Glucose <=> ADP + D-Glucose 6-phosphate (R00299, EC 2.7.1.2). Catalysed by glucokinase: BJK06_17605; glucokinase: BJK06_06945, BJK06_08820, BJK06_15495.
* D-Glucose 6-phosphate <=> D-Fructose 6-phosphate (R00771, EC 5.3.1.9). Catalysed by glucose-6-phosphate isomerase: BJK06_00025, BJK06_11735.
* Lactosylceramide <=> Glucosylceramide. Lactosylceramide + H2O <=> Glucosylceramide + D-Galactose (R03355, EC 3.2.1.23). Catalysed by beta-galactosidase: BJK06_05880.
* Lactosylceramide sulfate <=> Gangliotriaosylceramide-II3 sulfate. Gangliotriaosylceramide-II3 sulfate + H2O <=> Lactosylceramide sulfate + N-Acetyl-D-galactosamine (R12963, EC 3.2.1.52). Catalysed by hexosaminidase: BJK06_05670, BJK06_07555.
* Glutathione <=> Cys-Gly. Glutathione + H2O <=> Cys-Gly + L-Glutamate (R00494, EC 3.4.19.13). Catalysed by gamma-glutamyltranspeptidase / glutathione hydrolase: BJK06_06685.
* Cys-Gly <=> Glycine + L-Cysteine. Cys-Gly + H2O <=> L-Cysteine + Glycine (R00899, EC 3.4.11.1, 3.4.11.2). Catalysed by leucyl aminopeptidase: BJK06_16485; aminopeptidase N: BJK06_02710.
* Glutathione <=> (5-L-Glutamyl)-L-amino acid. Glutathione + L-Amino acid <=> Cys-Gly + (5-L-Glutamyl)-L-amino acid (R01262, EC 2.3.2.2). Catalysed by gamma-glutamyltranspeptidase / glutathione hydrolase: BJK06_06685.
* R-S-Glutathione <=> R-S-Cysteinylglycine. R-S-Glutathione + H2O <=> R-S-Cysteinylglycine + L-Glutamate (R03916, EC 2.3.2.2). Catalysed by gamma-glutamyltranspeptidase / glutathione hydrolase: BJK06_06685.
* R-S-Cysteinylglycine <=> S-Substituted L-cysteine. R-S-Cysteinylglycine + H2O <=> S-Substituted L-cysteine + Glycine (R04951, EC 3.4.11.1, 3.4.11.2). Catalysed by leucyl aminopeptidase: BJK06_16485; aminopeptidase N: BJK06_02710.
* Glutathione disulfide <=> Glutathione. Hydrogen peroxide + 2 Glutathione <=> Glutathione disulfide + 2 H2O (R00274, EC 1.11.1.9). Catalysed by glutathione peroxidase: BJK06_09595.
* L-Fucose <=> L-Fucono-1,5-lactone. L-Fucose + NAD+ <=> L-Fucono-1,5-lactone + NADH + H+ (R08926, EC 1.1.1.122). Catalysed by D-threo-aldose 1-dehydrogenase: BJK06_10495.
* L-Fucono-1,5-lactone <=> L-Fuconate. L-Fucono-1,5-lactone + H2O <=> L-Fuconate (R10689, EC 3.1.1.120). Catalysed by L-fucono-1,5-lactonase: BJK06_10520.
* Nitroalkane <=> Nitrite. Ethylnitronate + Oxygen + Reduced FMN <=> Acetaldehyde + Nitrite + FMN + H2O (R00025, EC 1.13.12.16). Catalysed by nitronate monooxygenase: BJK06_11730.
* Peptide <=> L-Proline. Peptide + H2O <=> L-Proline + Peptide (R00135, EC 3.4.11.5). Catalysed by proline iminopeptidase: BJK06_16045.
* 4-Hydroxy-2-oxoglutarate <=> Glyoxylate. 4-Hydroxy-2-oxoglutarate <=> Pyruvate + Glyoxylate (R00470, EC 4.1.3.42). Catalysed by 2-dehydro-3-deoxyphosphogluconate aldolase / (4S)-4-hydroxy-2-oxoglutarate aldolase: BJK06_13305.
* L-Asparagine <=> L-Aspartate. ATP + L-Aspartate + L-Glutamine + H2O <=> AMP + Diphosphate + L-Asparagine + L-Glutamate (R00578, EC 6.3.5.4). Catalysed by asparagine synthase (glutamine-hydrolysing): BJK06_07810.
* ITP <=> IMP. ITP + H2O <=> IMP + Diphosphate (R00720, EC 3.6.1.66). Catalysed by XTP/dITP diphosphohydrolase: BJK06_03150.
* ITP <=> IDP. ATP + IDP <=> ADP + ITP (R00722, EC 2.7.4.6). Catalysed by nucleoside-diphosphate kinase: BJK06_02455.
* Ethanol <=> Acetaldehyde. Ethanol + NADP+ <=> Acetaldehyde + NADPH + H+ (R00746, EC 1.1.1.2). Catalysed by alcohol dehydrogenase (NADP+): BJK06_12275; alcohol dehydrogenase (NADP+): BJK06_06080.
* Ethanol <=> Acetaldehyde. Ethanol + NAD+ <=> Acetaldehyde + NADH + H+ (R00754, EC 1.1.1.1). Catalysed by alcohol dehydrogenase, propanol-preferring: BJK06_06690, BJK06_16815, BJK06_16905, BJK06_17715.
* Mannitol <=> D-Fructose. Mannitol + NAD+ <=> D-Fructose + NADH + H+ (R00868, EC 1.1.1.67). Catalysed by mannitol 2-dehydrogenase: BJK06_12510.
* D-Sorbitol <=> D-Fructose. D-Sorbitol + NAD+ <=> D-Fructose + NADH + H+ (R00875, EC 1.1.1.14). Catalysed by L-iditol 2-dehydrogenase: BJK06_04015.
* Dolichyl phosphate D-mannose <=> GDP-mannose + Dolichyl phosphate. GDP-mannose + Dolichyl phosphate <=> GDP + Dolichyl phosphate D-mannose (R01009, EC 2.4.1.83). Catalysed by dolichol-phosphate mannosyltransferase: BJK06_02900, BJK06_14580.
* D-Ribose <=> D-Ribose 5-phosphate. ATP + D-Ribose <=> ADP + D-Ribose 5-phosphate (R01051, EC 2.7.1.15). Catalysed by ribokinase: BJK06_06490.
* O-Acetyl-L-homoserine <=> L-Homocysteine. O-Acetyl-L-homoserine + Hydrogen sulfide <=> L-Homocysteine + Acetate (R01287, EC 2.5.1.49). Catalysed by O-acetylhomoserine (thiol)-lyase: BJK06_01040, BJK06_01185, BJK06_12120.
* Acyl-[acyl-carrier protein] <=> trans-2,3-Dehydroacyl-[acyl-carrier protein]. Acyl-[acyl-carrier protein] + NADP+ <=> trans-2,3-Dehydroacyl-[acyl-carrier protein] + NADPH + H+ (R01404, EC 1.3.1.104). Catalysed by enoyl-[acyl-carrier protein] reductase III: BJK06_01395.
* 5-Methylcytosine <=> Thymine. 5-Methylcytosine + H2O <=> Thymine + Ammonia (R01411, EC 3.5.4.1). Catalysed by cytosine/creatinine deaminase: BJK06_04235, BJK06_17915.
* D-Xylose <=> D-Xylulose (R01432, EC 5.3.1.5). Catalysed by xylose isomerase: BJK06_04045.
* D-Xylose <=> Xylitol. Xylitol + Oxygen <=> D-Xylose + Hydrogen peroxide (R07152, EC 1.1.3.41). Catalysed by alditol oxidase: BJK06_12730, BJK06_13355.
* Deoxycytidine <=> dCMP. dCMP + H2O <=> Deoxycytidine + Orthophosphate (R01664, EC 3.1.3.5). Catalysed by 5'-nucleotidase: BJK06_09570, BJK06_12445; 5'-nucleotidase: BJK06_05510.
* Pyridoxal <=> Pyridoxine. Pyridoxine + NADP+ <=> Pyridoxal + NADPH + H+ (R01708, EC 1.1.1.65). Catalysed by pyridoxine 4-dehydrogenase: BJK06_01960, BJK06_04760, BJK06_08565.
* Pyridoxal <=> Pyridoxamine. Pyridoxamine + H2O + Oxygen <=> Pyridoxal + Ammonia + Hydrogen peroxide (R01710, EC 1.4.3.5). Catalysed by pyridoxamine 5'-phosphate oxidase: BJK06_04205.
* Pyridoxal <=> Pyridoxine. Pyridoxine + Oxygen <=> Pyridoxal + Hydrogen peroxide (R01711, EC 1.4.3.5). Catalysed by pyridoxamine 5'-phosphate oxidase: BJK06_04205.
* O-Acetyl-L-homoserine <=> L-Homoserine. Acetyl-CoA + L-Homoserine <=> CoA + O-Acetyl-L-homoserine (R01776, EC 2.3.1.31). Catalysed by homoserine O-acetyltransferase/O-succinyltransferase: BJK06_01045.
* O-Acetyl-L-homoserine <=> L-Homocysteine. O-Acetyl-L-homoserine + Thiosulfate + Thioredoxin + H+ <=> L-Homocysteine + Sulfite + Thioredoxin disulfide + Acetate (R02026). Catalysed by cystathionine gamma-synthase: BJK06_13980; O-acetylhomoserine (thiol)-lyase: BJK06_01040, BJK06_01185, BJK06_12120.
* Mannitol <=> D-Mannitol 1-phosphate. D-Mannitol 1-phosphate + H2O <=> Mannitol + Orthophosphate (R02167, EC 3.1.3.22). Catalysed by mannitol-1-/sugar-/sorbitol-6-phosphatase: BJK06_09060.
* D-Mannitol 1-phosphate <=> D-Fructose 6-phosphate. D-Mannitol 1-phosphate + NAD+ <=> D-Fructose 6-phosphate + NADH + H+ (R00758, EC 1.1.1.17). Catalysed by mannitol-1-phosphate 5-dehydrogenase: BJK06_14260, BJK06_14865.
* Nicotinamide-beta-riboside <=> Nicotinamide. Nicotinamide-beta-riboside + Orthophosphate <=> Nicotinamide + alpha-D-Ribose 1-phosphate (R02294, EC 2.4.2.1). Catalysed by purine-nucleoside phosphorylase: BJK06_14370.
* Nicotinamide-beta-riboside <=> Nicotinamide D-ribonucleotide. Nicotinamide D-ribonucleotide + H2O <=> Nicotinamide-beta-riboside + Orthophosphate (R02323, EC 3.1.3.5). Catalysed by 5'-nucleotidase: BJK06_09570, BJK06_12445; 5'-nucleotidase: BJK06_05510.
* Nicotinamide D-ribonucleotide <=> NAD+. NAD+ + H2O <=> AMP + Nicotinamide D-ribonucleotide (R00103, EC 3.6.1.22). Catalysed by NAD+ diphosphatase: BJK06_03270.
* Nicotinamide D-ribonucleotide <=> NAD+. ATP + Nicotinamide D-ribonucleotide <=> Diphosphate + NAD+ (R00137, EC 2.7.7.18). Catalysed by nicotinate-nucleotide adenylyltransferase: BJK06_02390.
* Nicotinamide D-ribonucleotide <=> Nicotinamide. Nicotinamide D-ribonucleotide + Diphosphate <=> Nicotinamide + 5-Phospho-alpha-D-ribose 1-diphosphate (R01271, EC 2.4.2.12). Catalysed by nicotinamide phosphoribosyltransferase: BJK06_09785.
* Nicotinamide D-ribonucleotide <=> Nicotinate D-ribonucleotide. Nicotinamide D-ribonucleotide + H2O <=> Nicotinate D-ribonucleotide + Ammonia (R02322, EC 3.5.1.42). Catalysed by nicotinamide-nucleotide amidase: BJK06_02095.
* L-Rhamnose <=> L-Rhamnulose (R02437, EC 5.3.1.14). Catalysed by L-rhamnose isomerase / sugar isomerase: BJK06_12920.
* L-Rhamnulose <=> L-Rhamnulose 1-phosphate. ATP + L-Rhamnulose <=> ADP + L-Rhamnulose 1-phosphate (R03014, EC 2.7.1.5). Catalysed by rhamnulokinase: BJK06_12910.
* Deoxycytidine <=> Deoxyuridine. Deoxycytidine + H2O <=> Deoxyuridine + Ammonia (R02485, EC 3.5.4.5). Catalysed by cytidine deaminase: BJK06_14345.
* Deoxyuridine <=> dUMP. ATP + Deoxyuridine <=> ADP + dUMP (R02099, EC 2.7.1.21). Catalysed by thymidine kinase: BJK06_14090.
* Deoxyuridine <=> dUMP. dUMP + H2O <=> Deoxyuridine + Orthophosphate (R02102, EC 3.1.3.5). Catalysed by 5'-nucleotidase: BJK06_09570, BJK06_12445; 5'-nucleotidase: BJK06_05510.
* Deoxyuridine <=> Uracil. Deoxyuridine + Orthophosphate <=> Uracil + 2-Deoxy-D-ribose 1-phosphate (R02484, EC 2.4.2.4, 2.4.2.1). Catalysed by thymidine phosphorylase: BJK06_14350; purine-nucleoside phosphorylase: BJK06_14370.
* Mannitol <=> D-Mannitol 1-phosphate. Protein N(pi)-phospho-L-histidine + Mannitol <=> Protein histidine + D-Mannitol 1-phosphate (R02704, EC 2.7.1.197). Catalysed by mannitol PTS system EIIA component: BJK06_14255; mannitol PTS system EIICBA or EIICB component: BJK06_14250.
* beta-D-Fructose 6-phosphate <=> alpha-D-Glucose 6-phosphate. alpha-D-Glucose 6-phosphate <=> beta-D-Fructose 6-phosphate (R02740, EC 5.3.1.9). Catalysed by glucose-6-phosphate isomerase: BJK06_00025, BJK06_11735.
* 2-Deoxy-D-ribose 5-phosphate <=> D-Glyceraldehyde 3-phosphate. 2-Deoxy-D-ribose 5-phosphate <=> D-Glyceraldehyde 3-phosphate + Acetaldehyde (R01066, EC 4.1.2.4). Catalysed by deoxyribose-phosphate aldolase: BJK06_17610.
* 2-Deoxy-D-ribose 5-phosphate <=> Deoxyribose. 2-Deoxy-D-ribose 5-phosphate + ADP <=> Deoxyribose + ATP (R02750, EC 2.7.1.15). Catalysed by ribokinase: BJK06_06490.
* 3-Oxoacyl-[acyl-carrier protein] <=> (3R)-3-Hydroxyacyl-[acyl-carrier protein]. (3R)-3-Hydroxyacyl-[acyl-carrier protein] + NADP+ <=> 3-Oxoacyl-[acyl-carrier protein] + NADPH + H+ (R02767, EC 1.1.1.100). Catalysed by 3-oxoacyl-[acyl-carrier protein] reductase: BJK06_11190, BJK06_11415, BJK06_12805, BJK06_15000.
* UDP-N-acetylmuramoyl-L-alanine <=> UDP-N-acetylmuramoyl-L-alanyl-D-glutamate. ATP + UDP-N-acetylmuramoyl-L-alanine + D-Glutamate <=> ADP + Orthophosphate + UDP-N-acetylmuramoyl-L-alanyl-D-glutamate (R02783, EC 6.3.2.9). Catalysed by UDP-N-acetylmuramoylalanine--D-glutamate ligase: murD (BJK06_15570).
* UDP-N-acetylmuramoyl-L-alanyl-gamma-D-glutamyl-L-lysine <=> UDPMurNAc(oyl-L-Ala-D-gamma-Glu-L-Lys-D-Ala-D-Ala). ATP + UDP-N-acetylmuramoyl-L-alanyl-gamma-D-glutamyl-L-lysine + D-Alanyl-D-alanine <=> ADP + Orthophosphate + UDPMurNAc(oyl-L-Ala-D-gamma-Glu-L-Lys-D-Ala-D-Ala) (R04573, EC 6.3.2.10). Catalysed by UDP-N-acetylmuramoyl-tripeptide--D-alanyl-D-alanine ligase: BJK06_15560.
* UDPMurNAc(oyl-L-Ala-D-gamma-Glu-L-Lys-D-Ala-D-Ala) <=> MurAc(oyl-L-Ala-D-gamma-Glu-L-Lys-D-Ala-D-Ala)-diphospho-undecaprenol. UDPMurNAc(oyl-L-Ala-D-gamma-Glu-L-Lys-D-Ala-D-Ala) + di-trans,poly-cis-Undecaprenyl phosphate <=> UMP + MurAc(oyl-L-Ala-D-gamma-Glu-L-Lys-D-Ala-D-Ala)-diphospho-undecaprenol (R05629, EC 2.7.8.13). Catalysed by phospho-N-acetylmuramoyl-pentapeptide-transferase: BJK06_15565.
* MurAc(oyl-L-Ala-D-gamma-Glu-L-Lys-D-Ala-D-Ala)-diphospho-undecaprenol <=> Undecaprenyl-diphospho-N-acetylmuramoyl-(N-acetylglucosamine)-L-alanyl-gamma-D-glutamyl-L-lysyl-D-alanyl-D-alanine. MurAc(oyl-L-Ala-D-gamma-Glu-L-Lys-D-Ala-D-Ala)-diphospho-undecaprenol + UDP-N-acetyl-alpha-D-glucosamine <=> Undecaprenyl-diphospho-N-acetylmuramoyl-(N-acetylglucosamine)-L-alanyl-gamma-D-glutamyl-L-lysyl-D-alanyl-D-alanine + UDP (R05662, EC 2.4.1.227). Catalysed by UDP-N-acetylglucosamine--N-acetylmuramyl-(pentapeptide) pyrophosphoryl-undecaprenol N-acetylglucosamine transferase: BJK06_15580.
* Undecaprenyl-diphospho-N-acetylmuramoyl-(N-acetylglucosamine)-L-alanyl-gamma-D-glutamyl-L-lysyl-D-alanyl-D-alanine <=> Undecaprenyl-diphospho-N-acetylmuramoyl-(N-acetylglucosamine)-L-alanyl-D-isoglutaminyl-L-lysyl-D-alanyl-D-alanine. ATP + Undecaprenyl-diphospho-N-acetylmuramoyl-(N-acetylglucosamine)-L-alanyl-gamma-D-glutamyl-L-lysyl-D-alanyl-D-alanine + Ammonia <=> ADP + Orthophosphate + Undecaprenyl-diphospho-N-acetylmuramoyl-(N-acetylglucosamine)-L-alanyl-D-isoglutaminyl-L-lysyl-D-alanyl-D-alanine (R05030, EC 6.3.5.13). Catalysed by lipid II isoglutaminyl synthase (glutamine-hydrolysing): BJK06_16505.
* XTP <=> Xanthosine 5'-phosphate. XTP + H2O <=> Xanthosine 5'-phosphate + Diphosphate (R02720, EC 3.6.1.66). Catalysed by XTP/dITP diphosphohydrolase: BJK06_03150.
* Pantetheine <=> Pantetheine 4'-phosphate. ATP + Pantetheine <=> ADP + Pantetheine 4'-phosphate (R02971, EC 2.7.1.33). Catalysed by type I pantothenate kinase: BJK06_09590.
* UDP-N-acetylmuramoyl-L-alanine <=> UDP-N-acetylmuramate. ATP + UDP-N-acetylmuramate + L-Alanine <=> ADP + Orthophosphate + UDP-N-acetylmuramoyl-L-alanine (R03193, EC 6.3.2.8). Catalysed by UDP-N-acetylmuramate--alanine ligase: BJK06_15585.
* O-Acetyl-L-homoserine <=> L-Cystathionine. O-Acetyl-L-homoserine + L-Cysteine <=> L-Cystathionine + Acetate (R03217, EC 2.5.1.48). Catalysed by cystathionine gamma-synthase: BJK06_13980.
* 2-Carboxy-2,5-dihydro-5-oxofuran-2-acetate <=> 2-Oxo-2,3-dihydrofuran-5-acetate. 2-Carboxy-2,5-dihydro-5-oxofuran-2-acetate <=> 2-Oxo-2,3-dihydrofuran-5-acetate + CO2 (R03470, EC 4.1.1.44). Catalysed by 4-carboxymuconolactone decarboxylase: BJK06_04575, BJK06_11165.
* Carbamate <=> Carbamoyl phosphate. ATP + Carbamate <=> ADP + Carbamoyl phosphate (R01395, EC 6.3.5.5). Catalysed by carbamoyl-phosphate synthase large subunit: BJK06_00350; carbamoyl-phosphate synthase small subunit: BJK06_00355.
* D-Allose 6-phosphate <=> D-Allulose 6-phosphate (R09030, EC 5.3.1.6). Catalysed by ribose 5-phosphate isomerase B: BJK06_01760, BJK06_02690, BJK06_12995.
* L-Selenocysteine <=> L-Alanine + Hydrogen selenide. L-Selenocysteine + Reduced acceptor <=> Hydrogen selenide + L-Alanine + Acceptor (R03599, EC 4.4.1.16). Catalysed by cysteine desulfurase / selenocysteine lyase: BJK06_13100.
* 2-Dehydro-3-deoxy-L-fuconate <=> L-Fuconate. L-Fuconate <=> 2-Dehydro-3-deoxy-L-fuconate + H2O (R03688, EC 4.2.1.68). Catalysed by L-fuconate dehydratase: BJK06_10465.
* Phylloquinone <=> Phylloquinol. Phylloquinone + NADH + H+ <=> Phylloquinol + NAD+ (R03816, EC 1.6.5.2). Catalysed by NAD(P)H dehydrogenase (quinone): BJK06_09625; NAD(P)H dehydrogenase (quinone): BJK06_04685; NAD(P)H dehydrogenase (quinone): BJK06_07615, BJK06_07750.
* Glutaminyl-tRNA <=> L-Glutamyl-tRNA(Gln). Glutaminyl-tRNA + L-Glutamate + Orthophosphate + ADP <=> L-Glutamyl-tRNA(Gln) + L-Glutamine + ATP + H2O (R03905, EC 6.3.5.7). Catalysed by aspartyl-tRNA(Asn)/glutamyl-tRNA(Gln) amidotransferase subunit A: BJK06_03105, BJK06_11555; aspartyl-tRNA(Asn)/glutamyl-tRNA(Gln) amidotransferase subunit B: BJK06_03100; aspartyl-tRNA(Asn)/glutamyl-tRNA(Gln) amidotransferase subunit C: BJK06_03110.
* Globoside <=> alpha-D-Galactosyl-(1->4)-beta-D-galactosyl-(1->4)-beta-D-glucosyl-(1<->1)-ceramide. alpha-D-Galactosyl-(1->4)-beta-D-galactosyl-(1->4)-beta-D-glucosyl-(1<->1)-ceramide + N-Acetyl-D-galactosamine <=> Globoside + H2O (R04184, EC 3.2.1.52). Catalysed by hexosaminidase: BJK06_05670, BJK06_07555.
* alpha-D-Galactosyl-(1->4)-beta-D-galactosyl-(1->4)-beta-D-glucosyl-(1<->1)-ceramide <=> Lactosylceramide. alpha-D-Galactosyl-(1->4)-beta-D-galactosyl-(1->4)-beta-D-glucosyl-(1<->1)-ceramide + H2O <=> D-Galactose + Lactosylceramide (R03618, EC 3.2.1.22). Catalysed by alpha-galactosidase: BJK06_01880; alpha-galactosidase: BJK06_13085, BJK06_14925, BJK06_14955.
* 2-Methylbut-2-enoyl-CoA <=> (S)-2-Methylbutanoyl-CoA. (S)-2-Methylbutanoyl-CoA + Acceptor <=> 2-Methylbut-2-enoyl-CoA + Reduced acceptor (R03172, EC 1.3.8.7). Catalysed by acyl-CoA dehydrogenase: BJK06_16060.
* N-Acetyl-D-galactosaminyl-(N-acetylneuraminyl)-D-galactosyl-D-glucosylceramide <=> GM3. N-Acetyl-D-galactosaminyl-(N-acetylneuraminyl)-D-galactosyl-D-glucosylceramide + H2O <=> GM3 + N-Acetyl-D-galactosamine (R04586, EC 3.2.1.52). Catalysed by hexosaminidase: BJK06_05670, BJK06_07555.
* Phenylpropanoate <=> cis-3-(Carboxy-ethyl)-3,5-cyclo-hexadiene-1,2-diol. Phenylpropanoate + Oxygen + NADH + H+ <=> cis-3-(Carboxy-ethyl)-3,5-cyclo-hexadiene-1,2-diol + NAD+ (R06782, EC 1.14.12.19). Catalysed by 3-phenylpropionate/trans-cinnamate dioxygenase ferredoxin reductase component: BJK06_06375; 3-phenylpropionate/trans-cinnamate dioxygenase ferredoxin component: BJK06_18040.
* L-Selenocysteine <=> L-Selenocystathionine. O-Phosphorylhomoserine + L-Selenocysteine <=> L-Selenocystathionine + Orthophosphate (R04944, EC 2.5.1.48). Catalysed by cystathionine gamma-synthase: BJK06_13980.
* L-Selenocystathionine <=> Selenohomocysteine. L-Selenocystathionine + H2O <=> Selenohomocysteine + Ammonia + Pyruvate (R04941, EC 4.4.1.13). Catalysed by cysteine-S-conjugate beta-lyase: BJK06_03560, BJK06_10020.
* Selenohomocysteine <=> L-Selenomethionine. Selenohomocysteine + 5-Methyltetrahydropteroyltri-L-glutamate <=> L-Selenomethionine + Tetrahydropteroyltri-L-glutamate (R09365, EC 2.1.1.14). Catalysed by 5-methyltetrahydropteroyltriglutamate--homocysteine methyltransferase: BJK06_11270, BJK06_16230.
* L-Selenomethionine <=> Selenomethionyl-tRNA(Met). ATP + L-Selenomethionine + tRNA(Met) <=> AMP + Diphosphate + Selenomethionyl-tRNA(Met) (R04773, EC 6.1.1.10). Catalysed by methionyl-tRNA synthetase: BJK06_12060.
* L-Selenocysteine <=> L-Selenocystathionine. O-Succinyl-L-homoserine + L-Selenocysteine <=> L-Selenocystathionine + Succinate (R04946, EC 2.5.1.48). Catalysed by cystathionine gamma-synthase: BJK06_13980.
* GA2 <=> Lactosylceramide. GA2 + H2O <=> Lactosylceramide + N-Acetyl-D-galactosamine (R03492, EC 3.2.1.52). Catalysed by hexosaminidase: BJK06_05670, BJK06_07555.
* trans-3-Chloroallyl aldehyde <=> trans-3-Chloro-2-propene-1-ol. trans-3-Chloro-2-propene-1-ol + NAD+ <=> trans-3-Chloroallyl aldehyde + NADH + H+ (R05233, EC 1.1.1.1). Catalysed by alcohol dehydrogenase, propanol-preferring: BJK06_06690, BJK06_16815, BJK06_16905, BJK06_17715.
* cis-3-Chloroallyl aldehyde <=> cis-3-Chloro-2-propene-1-ol. cis-3-Chloro-2-propene-1-ol + NAD+ <=> cis-3-Chloroallyl aldehyde + NADH + H+ (R05234, EC 1.1.1.1). Catalysed by alcohol dehydrogenase, propanol-preferring: BJK06_06690, BJK06_16815, BJK06_16905, BJK06_17715.
* 4-Chlorocatechol <=> 5-Chloro-2-hydroxymuconic semialdehyde. 4-Chlorocatechol + Oxygen <=> 5-Chloro-2-hydroxymuconic semialdehyde (R05406, EC 1.13.11.2). Catalysed by catechol 2,3-dioxygenase: BJK06_05320.
* L-Allothreonine <=> Glycine. L-Allothreonine <=> Glycine + Acetaldehyde (R06171, EC 4.1.2.48). Catalysed by threonine aldolase: BJK06_11410.
* (R)-Lipoate <=> Lipoyl-AMP. ATP + (R)-Lipoate <=> Diphosphate + Lipoyl-AMP (R07770, EC 6.3.1.20). Catalysed by lipoate---protein ligase: BJK06_05030.
* 1D-chiro-Inositol <=> 1-Keto-D-chiro-inositol. 1D-chiro-Inositol + NAD+ <=> 1-Keto-D-chiro-inositol + NADH + H+ (R09951, EC 1.1.1.369). Catalysed by myo-inositol 2-dehydrogenase / D-chiro-inositol 1-dehydrogenase: BJK06_03640.
* Linamarin <=> Acetone cyanohydrin. Linamarin + H2O <=> Acetone cyanohydrin + beta-D-Glucose (R10040, EC 3.2.1.21). Catalysed by beta-glucosidase: BJK06_10895; beta-glucosidase: BJK06_05815.
* (S)-2-Aminobutanoate <=> 2-Oxobutanoate. (S)-2-Aminobutanoate + 2-Oxoglutarate <=> 2-Oxobutanoate + L-Glutamate (R10991, EC 2.6.1.42). Catalysed by branched-chain amino acid aminotransferase: BJK06_14890.
* (R)-Lipoate <=> Enzyme N6-(lipoyl)lysine. ATP + (R)-Lipoate + [Lipoyl-carrier protein]-L-lysine <=> Protein N6-(lipoyl)lysine + AMP + Diphosphate (R11143, EC 6.3.1.20). Catalysed by lipoate---protein ligase: BJK06_05030.
* (R)-Lipoate <=> Lipoylprotein. ATP + (R)-Lipoate + Glycine cleavage system H <=> Lipoylprotein + AMP + Diphosphate (R12433, EC 6.3.1.20). Catalysed by lipoate---protein ligase: BJK06_05030.
* Dihydrolipoate <=> Dihydrolipoyl-AMP. ATP + Dihydrolipoate <=> Dihydrolipoyl-AMP + Diphosphate (R12434). Catalysed by lipoate---protein ligase: BJK06_05030.
* Daidzin <=> Daidzein. Daidzin + H2O <=> Daidzein + beta-D-Glucose (R13051, EC 3.2.1.21). Catalysed by beta-glucosidase: BJK06_10895; beta-glucosidase: BJK06_05815.
* Acyl-[acyl-carrier protein] + Malonyl-[acyl-carrier protein] <=> 3-Oxoacyl-[acyl-carrier protein] + CO2 + Acyl-carrier protein (R02768, EC 2.3.1.179). Catalysed by 3-oxoacyl-[acyl-carrier-protein] synthase II: BJK06_16005, BJK06_17695.

[Other genes on the map]
* BJK06_00635: ATP synthase F0 subunit A [K02108]
* BJK06_00625: F0F1 ATP synthase subunit B [K02109]
* BJK06_00630: ATP synthase F0 subunit C [K02110]
* BJK06_00615: F0F1 ATP synthase subunit alpha [K02111; EC 7.1.2.2, 7.2.2.1]
* BJK06_00605: F0F1 ATP synthase subunit beta [K02112; EC 7.1.2.2, 7.2.2.1]
* BJK06_00620: ATP synthase F1 subunit delta [K02113]
* BJK06_00600: ATP synthase F1 subunit epsilon [K02114]
* BJK06_00610: F0F1 ATP synthase subunit gamma [K02115]
* BJK06_15680: cytochrome c oxidase subunit I [K02274; EC 7.1.1.9]
* BJK06_15675: cytochrome c oxidase subunit II [K02275; EC 7.1.1.9]
* BJK06_17655: cytochrome B [K02276; EC 7.1.1.9]
* BJK06_12265: RbsD or FucU transport [K02431; EC 5.1.3.29]
* BJK06_10015: glucosamine-6-phosphate deaminase [K02564; EC 3.5.99.6]
* BJK06_15550: hypothetical protein [K03587; EC 3.4.16.4]
* BJK06_03820: NADH dehydrogenase [K03885; EC 1.6.5.9]
* BJK06_11000: NADH dehydrogenase [K03885; EC 1.6.5.9]
* BJK06_11910: NADH dehydrogenase [K03885; EC 1.6.5.9]
* BJK06_17855: pyridine nucleotide-disulfide oxidoreductase [K03885; EC 1.6.5.9]
* BJK06_17650: cystathionine beta-lyase [K03889; EC 7.1.1.8]
* BJK06_17645: ubiquinol-cytochrome C reductase [K03890; EC 7.1.1.8]
* BJK06_10995: ubiquinol-cytochrome c reductase cytochrome b subunit [K03891; EC 7.1.1.8]
* BJK06_17640: ubiquinol-cytochrome c reductase cytochrome b subunit [K03891; EC 7.1.1.8]
* BJK06_08015: cell division protein FtsI [K05364]
* BJK06_17905: hypothetical protein [K07258; EC 3.4.16.4]
* BJK06_04920: hypothetical protein [K07259; EC 3.4.16.4, 3.4.21.-]
* BJK06_14180: D-alanyl-D-alanine carboxypeptidase/D-alanyl-D-alanine-endopeptidase [K07259; EC 3.4.16.4, 3.4.21.-]
* BJK06_12130: hypothetical protein [K14340; EC 2.4.1.-]
* BJK06_15685: cytochrome c oxidase subunit IV [K27109; EC 7.1.1.9]
* BJK06_12905: alpha-hydroxy-acid oxidizing enzyme [K29125; EC 1.1.5.15]

[Modules complete in this genome]
* Valine/isoleucine biosynthesis, pyruvate => valine / 2-oxobutanoate => isoleucine (M00019)
* Serine biosynthesis, glycerate-3P => serine (M00020)
* Cysteine biosynthesis, serine => cysteine (M00021)
* Shikimate pathway, phosphoenolpyruvate + erythrose-4P => chorismate (M00022)
* Tetrahydrofolate biosynthesis, GTP => THF (M00126)
* C10-C20 isoprenoid biosynthesis, bacteria (M00364)
* C10-C20 isoprenoid biosynthesis, archaea (M00365)
* Histidine biosynthesis, PRPP => histidine (M00026)
* Ornithine biosynthesis, glutamate => ornithine (M00028)
* De novo purine biosynthesis, PRPP + glutamine => IMP (M00048)
* Adenine ribonucleotide biosynthesis, IMP => ADP,ATP (M00049)
* Guanine ribonucleotide biosynthesis, IMP => GDP,GTP (M00050)
* Pyrimidine ribonucleotide biosynthesis, UMP => UDP/UTP,CDP/CTP (M00052)
* Deoxyribonucleotide biosynthesis, ADP/GDP/CDP/UDP => dATP/dGTP/dCTP/dUTP (M00053)
* beta-Oxidation, acyl-CoA synthesis (M00086)
* Glucuronate degradation, glucuronate => pyruvate + glyceraldehyde-3P (M00061)
* Formaldehyde assimilation, ribulose monophosphate pathway (M00345)
* Succinate dehydrogenase, prokaryotes (M00149)
* Citrate cycle, first carbon oxidation, oxaloacetate => 2-oxoglutarate (M00010)
* Citrate cycle, second carbon oxidation, 2-oxoglutarate => oxaloacetate (M00011)
* Glycolysis, core module involving three-carbon compounds (M00002)
* Pentose phosphate pathway (Pentose phosphate cycle) (M00004)
* PRPP biosynthesis, ribose-5P => PRPP (M00005)
* Pentose phosphate pathway, oxidative phase, glucose-6P => ribulose-5P (M00006)
* Glycolysis (Embden-Meyerhof pathway), glucose => pyruvate (M00001)
* NAD biosynthesis, aspartate => quinolinate => NAD (M00115)
* Pentose phosphate pathway, non-oxidative phase, fructose-6P => ribose-5P (M00007)
* Citrate cycle (TCA cycle, Krebs cycle) (M00009)
* Proline biosynthesis, glutamate => proline (M00015)
* Lysine biosynthesis, succinyl-DAP pathway, aspartate => lysine (M00016)
* Methionine biosynthesis, aspartate => homoserine => methionine (M00017)
* Threonine biosynthesis, aspartate => homoserine => threonine (M00018)
* Coenzyme A biosynthesis, pantothenate => CoA (M00120)
* C5 isoprenoid biosynthesis, non-mevalonate pathway (M00096)
* Cytochrome bc1 complex respiratory unit (M00151)
* Cytochrome c oxidase, prokaryotes (M00155)
* UDP-Glc biosynthesis, Glc => UDP-Glc (M00549)
* Glycine cleavage system (M00621)
* Galactose degradation, Leloir pathway, galactose => alpha-D-glucose-1P (M00632)
* UDP-Gal biosynthesis, Gal => UDP-Gal (M00554)
* Isoleucine biosynthesis, threonine => 2-oxobutanoate => isoleucine (M00570)
* F-type ATPase, prokaryotes and chloroplasts (M00157)
* Phosphate acetyltransferase-acetate kinase pathway, acetyl-CoA => acetate (M00579)
* Leucine biosynthesis, 2-oxoisovalerate => 2-oxoisocaproate (M00432)
* Pyruvate oxidation, pyruvate => acetyl-CoA (M00307)
* Arginine biosynthesis, ornithine => arginine (M00844)
* dTDP-L-Rha biosynthesis, Glc-1P => dTDP-L-Rha (M00793)
* Lipoic acid biosynthesis, plants and bacteria, octanoyl-ACP => dihydrolipoyl-E2/H (M00881)
* Pyrimidine deoxyribonucleotide biosynthesis, UDP => dTTP (M00938)
* Proline degradation, proline => glutamate (M00970)
* UDP-GlcNAc biosynthesis, prokaryotes, Fru-6P => UDP-GlcNAc (M00909)
* Pyridoxal phosphate biosynthesis, R5P + glyceraldehyde-3P + glutamine => pyridoxal-P (M00916)
* Thiamine salvage pathway, HMP/HET => TMP (M00899)
* UDP-MurNAc biosynthesis, Fru-6P => UDP-MurNAc (M00995)
* Ornithine-ammonia cycle (M00978)
* GDP-Man biosynthesis, Fru-6P => GDP-Man (M01000)

[Related pathways]
* Glycolysis / Gluconeogenesis; Citrate cycle (TCA cycle); Pentose phosphate pathway; Pentose and glucuronate interconversions; Fructose and mannose metabolism; Galactose metabolism; Ascorbate and aldarate metabolism; Fatty acid biosynthesis; Fatty acid degradation; Ubiquinone and other terpenoid-quinone biosynthesis; Oxidative phosphorylation; Arginine biosynthesis; Purine metabolism; Pyrimidine metabolism; Alanine, aspartate and glutamate metabolism; Glycine, serine and threonine metabolism; Monobactam biosynthesis; Cysteine and methionine metabolism; Valine, leucine and isoleucine degradation; Valine, leucine and isoleucine biosynthesis; Lysine biosynthesis; Lysine degradation; Penicillin and cephalosporin biosynthesis; Arginine and proline metabolism; Carbapenem biosynthesis; Histidine metabolism; Tyrosine metabolism; Phenylalanine metabolism; Benzoate degradation; Tryptophan metabolism; Phenylalanine, tyrosine and tryptophan biosynthesis; Novobiocin biosynthesis; Phenazine biosynthesis; beta-Alanine metabolism; Taurine and hypotaurine metabolism; Selenocompound metabolism; Cyanoamino acid metabolism; D-Amino acid metabolism; Glutathione metabolism; Starch and sucrose metabolism; Other glycan degradation; Other types of O-glycan biosynthesis; Mannose type O-glycan biosynthesis; Amino sugar and nucleotide sugar metabolism; Streptomycin biosynthesis; Polyketide sugar unit biosynthesis; Acarbose and validamycin biosynthesis; Lipopolysaccharide biosynthesis; O-Antigen nucleotide sugar biosynthesis; O-Antigen repeat unit biosynthesis; Exopolysaccharide biosynthesis; Peptidoglycan biosynthesis; Teichoic acid biosynthesis; Glycerolipid metabolism; Inositol phosphate metabolism; Glycerophospholipid metabolism; alpha-Linolenic acid metabolism; Sphingolipid metabolism; Pyruvate metabolism; Xylene degradation; Chloroalkane and chloroalkene degradation; Naphthalene degradation; Aminobenzoate degradation; Glyoxylate and dicarboxylate metabolism; Nitrotoluene degradation; Propanoate metabolism; Styrene degradation; Butanoate metabolism; C5-Branched dibasic acid metabolism; One carbon pool by folate; Methane metabolism; Carbon fixation by Calvin cycle; Other carbon fixation pathways; Thiamine metabolism; Riboflavin metabolism; Vitamin B6 metabolism; Nicotinate and nicotinamide metabolism; Pantothenate and CoA biosynthesis; Biotin metabolism; Lipoic acid metabolism; Folate biosynthesis; Porphyrin metabolism; Terpenoid backbone biosynthesis; Carotenoid biosynthesis; Pinene, camphor and geraniol degradation; Nitrogen metabolism; Sulfur metabolism; Caprolactam degradation; Degradation of flavonoids; Biosynthesis of various plant secondary metabolites; Biosynthesis of unsaturated fatty acids
